One subsystem of AGORA2 Blautia torques ERR2230088, a genome-scale metabolic model of Blautia torques ERR2230088, version 2.01: 14 reactions and 11 genes.

reaction | equation | compartment | EC | gene rule | PMID
1-deoxy-D-xylulose 5-phosphate synthase | Glyceraldehyde 3-phosphate + H+ + Pyruvate => CO2 + 1-deoxy-D-xylulose 5-phosphate | cytosol | 4.1.3.37 | ERR2230088.contigs.RAST.CDS.741 or ERR2230088.contigs.RAST.CDS.1997 or ERR2230088.contigs.RAST.CDS.1996 | -
1-deoxy-D-xylulose reductoisomerase, reversible | 1-deoxy-D-xylulose 5-phosphate + H+ + NADPH <=> 2-C-methyl-D-erythritol 4-phosphate + NADP+ | cytosol | 1.1.1.267 | ERR2230088.contigs.RAST.CDS.154 | -
2-C-methyl-D-erythritol 4-phosphate cytidylyltransferase | 2-C-methyl-D-erythritol 4-phosphate + CTP + H+ => 4-(cytidine 5-diphospho)-2-C-methyl-D-erythritol + Diphosphate | cytosol | 2.7.7.60 | ERR2230088.contigs.RAST.CDS.899 | -
4-(cytidine 5-diphospho)-2-C-methyl-D-erythritol kinase | 4-(cytidine 5-diphospho)-2-C-methyl-D-erythritol + ATP => 2-phospho-4-(cytidine 5-diphospho)-2-C-methyl-D-erythritol + ADP + H+ | cytosol | 2.7.1.148 | ERR2230088.contigs.RAST.CDS.219 | -
2-C-methyl-D-erythritol 2,4-cyclodiphosphate synthase | 2-phospho-4-(cytidine 5-diphospho)-2-C-methyl-D-erythritol => 2-C-methyl-D-erythritol 2,4-cyclodiphosphate + CMP | cytosol | 4.6.1.12 | ERR2230088.contigs.RAST.CDS.2361 | -
2C-methyl-D-erythritol 2,4 cyclodiphosphate dehydratase | 2-C-methyl-D-erythritol 2,4-cyclodiphosphate + NADH => 1-hydroxy-2-methyl-2-(E)-butenyl 4-diphosphate + H2O + NAD+ | cytosol | 1.17.7.1 | ERR2230088.contigs.RAST.CDS.2412 | -
1-hydroxy-2-methyl-2-(E)-butenyl 4-diphosphate reductase (dmpp) | 1-hydroxy-2-methyl-2-(E)-butenyl 4-diphosphate + H+ + NADH => Dimethylallyl diphosphate + H2O + NAD+ | cytosol | 1.17.1.2 | ERR2230088.contigs.RAST.CDS.1080 or ERR2230088.contigs.RAST.CDS.1081 | -
4-hydroxy-3-methylbut-2-enyl diphosphate reductase (NADP), reversible | 1-hydroxy-2-methyl-2-(E)-butenyl 4-diphosphate + H+ + NADPH <=> Dimethylallyl diphosphate + H2O + NADP+ | cytosol | 1.17.1.2 | ERR2230088.contigs.RAST.CDS.1081 or ERR2230088.contigs.RAST.CDS.1080 | -
1-hydroxy-2-methyl-2-(E)-butenyl 4-diphosphate reductase (ipdp) | 1-hydroxy-2-methyl-2-(E)-butenyl 4-diphosphate + H+ + NADH => H2O + Isopentenyl diphosphate + NAD+ | cytosol | 1.17.1.2 | ERR2230088.contigs.RAST.CDS.1080 or ERR2230088.contigs.RAST.CDS.1081 | -
geranylgeranyltranstransferase | 2-trans,6-trans,10-trans-geranylgeranyl diphosphate(3-) + Isopentenyl diphosphate => all-trans-Pentaprenyl diphosphate + Diphosphate | cytosol | 2.5.1.81 | ERR2230088.contigs.RAST.CDS.1072 | -
trans-pentaprenyltranstransferase | Isopentenyl diphosphate + all-trans-Pentaprenyl diphosphate => all-trans-Hexaprenyl diphosphate + Diphosphate | cytosol | 2.5.1.90 | ERR2230088.contigs.RAST.CDS.1072 | -
trans-hexaprenyltranstransferase | all-trans-Hexaprenyl diphosphate + Isopentenyl diphosphate => all-trans-Heptaprenyl diphosphate + Diphosphate | cytosol | 2.5.1.30 | ERR2230088.contigs.RAST.CDS.1072 and unknown gene | -
all-trans-Heptaprenyltransferase | all-trans-Heptaprenyl diphosphate + Isopentenyl diphosphate => all-trans-Octaprenyl diphosphate + Diphosphate | cytosol | 2.5.1.90 | - | -
isopentenyl-diphosphateNAD(P)+ oxidoreductase | 1-hydroxy-2-methyl-2-(E)-butenyl 4-diphosphate + H+ + NADPH => H2O + Isopentenyl diphosphate + NADP+ | cytosol | 1.17.1.2 | ERR2230088.contigs.RAST.CDS.1080 or ERR2230088.contigs.RAST.CDS.1081 | -

Subsystem: Terpenoid backbone biosynthesis